beta-Alanine metabolism in Homo sapiens
Subsystem of Homo sapiens (cnapy-org/metabolic-pathway-maps), a genome-scale metabolic model of Homo sapiens. It holds 10 reactions and 19 genes.

- 3hpcoa c + H2O => 3-Hydroxypropanoate + CoA + H+ in the cytosol. 3-hydroxyisobutyryl-CoA hydrolase (EC 3.1.2.4), encoded by HIBCH or HIBCH.
- L-Aspartate + H+ => Beta-Alanine + CO2 in the cytosol. Aspartate 1-decarboxylase (EC 4.1.1.11, 4.1.1.15), encoded by GAD1 or GAD1.
- Beta-Aminopropion aldehyde + H2O + NAD+ => Beta-Alanine + 2 H+ + NADH in the mitochondria. Beta-Aminopropion aldehyde:NAD+ oxidoreductase (m), encoded by ALDH4A1 or ALDH4A1 or ALDH2 or ALDH1B1.
- 2-Oxoglutarate + Beta-Alanine <=> L-Glutamate + Malonate semialdehyde in the mitochondria. 3-Aminopropanoate:2-oxoglutarate aminotransferase (m) (EC 2.6.1.19, 2.6.1.55), encoded by ABAT or ABAT.
- H2O + Prpncoa m => 3hpcoa c in the mitochondria. 3-Hydroxypropionyl-CoA hydro-lyase, mitochondria (EC 4.2.1.116, 4.2.1.17), encoded by (HADHA and HADHB) or ECHS1 or AUH.
- H2O + Prpncoa m => 3hpcoa c in the peroxisome/glyoxysome. Propenoyl-CoA hydrolase (x) (EC 4.2.1.116, 4.2.1.17), encoded by EHHADH.
- H2O + O2 + Spermidine => 1 3 Diaminopropane + 4-Aminobutanal + Hydrogen peroxide in the cytosol. Spermidine:(acceptor) oxidoreductase, no gene assigned.
- 1 3 Diaminopropane + H2O + O2 => Beta-Aminopropion aldehyde + Hydrogen peroxide + Ammonium in the cytosol. 1,3-Diaminopropane:oxygen oxidoreductase (deaminating), encoded by AOC2 or AOC3 or AOC1 or AOC2.
- Beta-Aminopropion aldehyde + H2O + NAD+ => Beta-Alanine + 2 H+ + NADH in the cytosol. Beta-Aminopropion aldehyde NAD+ oxidoreductase, encoded by ALDH9A1 or ALDH3A2 or ALDH7A1 or ALDH1A2 or ALDH1A1 or ALDH1A2 or ALDH1A2.
- 4-Aminobutanal + H2O + NAD+ => 4-Aminobutanoate + 2 H+ + NADH in the cytosol. Aminobutyraldehyde dehydrogenase (EC 1.2.1.-, 1.2.1.19, 1.2.1.3), encoded by ALDH9A1.